Phospholipid Biosynthesis CL(16:0/16:0/18:1(9Z)/17:0cycw7) (SMP0001298, PW001282)

Organism: Escherichia coli
Category: Metabolite Pathway / Metabolic

Description
Phospholipids are membrane components in E. coli. The major phospholipids of E. coli are phosphatidylethanolamine, phosphatidylglycerol, and cardiolipin. All phospholipids contain sn-glycerol-3-phosphate esterified with fatty acids at the sn-1 and sn-2 positions. The reaction starts from a glycerone phosphate (dihydroxyacetone phosphate) produced in glycolysis. The glycerone phosphate is transformed into an sn-glycerol 3-phosphate (glycerol 3 phosphate) by NADPH-driven glycerol-3-phosphate dehydrogenase. sn-Glycerol 3-phosphate is transformed to a 1-acyl-sn-glycerol 3-phosphate (lysophosphatidic acid). This can be achieved by an sn-glycerol-3-phosphate acyltransferase that interacts either with a long-chain acyl-CoA or with an acyl-[acp]. The 1-acyl-sn-glycerol 3-phosphate is transformed into a 1,2-diacyl-sn-glycerol 3-phosphate (phosphatidic acid) through a 1-acylglycerol-3-phosphate O-acyltransferase. This compound is then converted into a CPD-diacylglycerol through a CTP phosphatidate cytididyltransferase. CPD-diacylglycerol can be transformed either into an L-1-phosphatidylserine or an L-1-phosphatidylglycerol-phosphate through a phosphatidylserine synthase or a phosphatidylglycerophosphate synthase, respectively. The L-1-phosphatidylserine transforms into L-1-phosphatidylethanolamine through a phosphatidylserine decarboxylase. On the other hand, L-1-phosphatidylglycerol-phosphate gets transformed into an L-1-phosphatidyl-glycerol through a phosphatidylglycerophosphatase. These 2 products combine to produce a cardiolipin and an ethanolamine. The L-1 phosphatidyl-glycerol can also interact with cardiolipin synthase resulting in a glycerol and a cardiolipin.

Proteins
1-acyl-sn-glycerol-3-phosphate acyltransferase (plsC, P26647); Glycerol-3-phosphate dehydrogenase [NAD(P)+] (gpsA, P0A6S7); Phosphatidylglycerophosphatase A (pgpA, P18200); CDP-diacylglycerol--serine O-phosphatidyltransferase (pssA, P23830); Acyl carrier protein (acpP, P0A6A8); Glycerol-3-phosphate acyltransferase (plsB, P0A7A7); CDP-diacylglycerol--glycerol-3-phosphate 3-phosphatidyltransferase (pgsA, P0ABF8); cardiolipin synthase c (clsC, P75919); Phosphatidate cytidylyltransferase (cdsA, P0ABG1); Phosphatidylserine decarboxylase proenzyme (psd, P0A8K1); Phosphatidylglycerophosphatase B (pgpB, P0A924)

Metabolites
CDP-DG(19:1(9Z)/18:1(9Z)); CL(16:0/16:0/18:1(9Z)/17:0cycw7c); Carbon dioxide; Coenzyme A; Cytidine monophosphate; Cytidine triphosphate; DG(19:1(9Z)/18:1(9Z)/0:0); Dihydroxyacetone phosphate; Ethanolamine; Glycerol 3-phosphate; Hydrogen Ion; L-Serine; LPA(18:1(9Z)/0:0); NADP; NADPH; Octadecenoyl-CoA (N-C18:1CoA); PE(18:0/17:0cycw7c); PG(16:0/16:0); PGP(16:0/16:0); PGP(18:1(9Z)/18:1(9Z)); PS(18:0/18:0); PS(19:iso/18:1(9Z)); Phosphate; Pyrophosphate; Stearoyl-CoA; Water

Reactions and transport
1. Dihydroxyacetone phosphate + Hydrogen Ion + NADPH => NADP + Glycerol 3-phosphate; catalyst: glycerol-3-phosphate dehydrogenase (aerobic) (gpsA); EC 1.1.1.94
2. Acyl carrier protein (acpP) + Glycerol 3-phosphate => Acyl carrier protein (acpP) + LPA(18:1(9Z)/0:0); catalyst: Glycerol-3-phosphate acyltransferase (plsB)
3. LPA(18:1(9Z)/0:0) + Stearoyl-CoA => Coenzyme A + DG(19:1(9Z)/18:1(9Z)/0:0); catalyst: 1-acyl-sn-glycerol-3-phosphate acyltransferase (plsC)
4. Cytidine triphosphate + Hydrogen Ion + DG(19:1(9Z)/18:1(9Z)/0:0) => CDP-DG(19:1(9Z)/18:1(9Z)) + Pyrophosphate; catalyst: Phosphatidate cytidylyltransferase (cdsA)
5. CDP-DG(19:1(9Z)/18:1(9Z)) + Glycerol 3-phosphate => Cytidine monophosphate + Hydrogen Ion + PGP(18:1(9Z)/18:1(9Z)); catalyst: CDP-diacylglycerol--glycerol-3-phosphate 3-phosphatidyltransferase (pgsA)
6. CDP-DG(19:1(9Z)/18:1(9Z)) + L-Serine => Cytidine monophosphate + Hydrogen Ion + PS(19:iso/18:1(9Z)); catalyst: CDP-diacylglycerol--serine O-phosphatidyltransferase (pssA)
7. Acyl carrier protein (acpP) + LPA(18:1(9Z)/0:0) => Acyl carrier protein (acpP) + DG(19:1(9Z)/18:1(9Z)/0:0); catalyst: 1-acyl-sn-glycerol-3-phosphate acyltransferase (plsC)
8. Octadecenoyl-CoA (N-C18:1CoA) + Glycerol 3-phosphate => Coenzyme A + LPA(18:1(9Z)/0:0); catalyst: Glycerol-3-phosphate acyltransferase (plsB)
9. Water + PGP(16:0/16:0) => PG(16:0/16:0) + Phosphate; catalyst: phosphatidylglycerophosphatase (pgpB, pgpA)
10. Hydrogen Ion + PS(18:0/18:0) => PE(18:0/17:0cycw7c) + Carbon dioxide; catalyst: Phosphatidylserine decarboxylase proenzyme (psd)
11. PG(16:0/16:0) + PE(18:0/17:0cycw7c) => Ethanolamine + CL(16:0/16:0/18:1(9Z)/17:0cycw7c); catalyst: cardiolipin synthase c (clsC)

Linked pathways
glycolysis and pyruvate dehydrogenase (SMP00807)

References
PMID 26443744, PMID 8041620, PMID 9278503, PMID 16738553, PMID 10074094, PMID 6251087, PMID 6997313, PMID 1557036, PMID 2995358, PMID 2002065, PMID 9205837, PMID 3042771, PMID 7610040, PMID 3003065, PMID 8195097, PMID 9097040, PMID 2846511, PMID 8940025